De Novo Triacylglycerol Biosynthesis TG(16:1(9Z)/18:3(6Z,9Z,12Z)/20:5(5Z,8Z,11Z,14Z,17Z)) (SMP0089610, PW090630)

Organism: Rattus norvegicus
Category: Metabolic

Summary:
A triglyceride (TG, triacylglycerol, TAG, or triacylglyceride) is an ester derived from glycerol and three fatty acids. Triglycerides are the main constituents of body fat in humans and other animals, as well as vegetable fat. They are also present in the blood to enable the bidirectional transference of adipose fat and blood glucose from the liver, and are a major component of human skin oils (Wikipedia). De novo biosynthesis of triglycerides is also known as the phosphatidic acid pathway, and it is mainly associated with the liver and adipose tissue. All membrane-localized enzymes are coloured dark green in the image. First, dihydroxyacetone phosphate (or glycerone phosphate) from glycolysis is used by the cytosolic enzyme glycerol-3-phosphate dehydrogenase [NAD(+)] to synthesize sn-glycerol 3-phosphate. Second, the mitochondrial outer membrane enzyme glycerol-3-phosphate acyltransferase esterifies an acyl-group to the sn-1 position of sn-glycerol 3-phosphate to form 1-acyl-sn-glycerol 3-phosphate (lysophosphatidic acid or LPA). The next three steps are localized to the endoplasmic reticulum membrane. The enzyme 1-acyl-sn-glycerol-3-phosphate acyltransferase converts LPA into phosphatidic acid (1,2-diacyl-sn-glycerol 3-phosphate) by esterifying an acyl-group to the sn-2 position of the glycerol backbone. Next, magnesium-dependent phosphatidate phosphatase catalyzes the conversion of phosphatidic acid into diacylglycerol. Last, the enzyme diacylglycerol O-acyltransferase synthesizes triacylglycerol from diacylglycerol and a fatty acyl-CoA.

Reactions:
1. NADH + Dihydroxyacetone phosphate + Hydrogen Ion => NAD + Glycerol 3-phosphate; catalysed by Glycerol-3-phosphate dehydrogenase [NAD(+)], cytoplasmic (Gpd1l)
2. Palmitoleyl-CoA + Glycerol 3-phosphate => Coenzyme A + LPA(16:1(9Z)/0:0); catalysed by Glycerol-3-phosphate acyltransferase 2, mitochondrial (Gpat2)
3. Transport: LPA(16:1(9Z)/0:0) [Mitochondrial Outer Membrane] => LPA(16:1(9Z)/0:0) [Endoplasmic Reticulum Membrane]
4. LPA(16:1(9Z)/0:0) + gamma-Linolenoyl-CoA => Coenzyme A + PA(16:1(9Z)/18:3(6Z,9Z,12Z)); catalysed by 1-acylglycerol-3-phosphate O-acyltransferase 1
5. PA(16:1(9Z)/18:3(6Z,9Z,12Z)) + Water => DG(16:1(9Z)/18:3(6Z,9Z,12Z)/0:0) + Phosphate; catalysed by Lipin 2
6. Eicosapentaenoyl-CoA + DG(16:1(9Z)/18:3(6Z,9Z,12Z)/0:0) => Coenzyme A + TG(16:1(9Z)/18:3(6Z,9Z,12Z)/20:5(5Z,8Z,11Z,14Z,17Z)); catalysed by Diacylglycerol O-acyltransferase (Dgat1)

Linked pathways:
Glycolysis via Dihydroxyacetone phosphate

Proteins:
Glycerol-3-phosphate dehydrogenase [NAD(+)] (Gpd1l, D3ZAP9); Glycerol-3-phosphate acyltransferase 2, mitochondrial (Gpat2, D3ZI76); 1-acylglycerol-3-phosphate O-acyltransferase 1; Lipin 2; Diacylglycerol O-acyltransferase 1 (Dgat1, Q9ERM3)

Metabolites:
Coenzyme A; DG(16:1(9Z)/18:3(6Z,9Z,12Z)/0:0); Dihydroxyacetone phosphate; Eicosapentaenoyl-CoA; Glycerol 3-phosphate; Hydrogen Ion; LPA(16:1(9Z)/0:0); NAD; NADH; PA(16:1(9Z)/18:3(6Z,9Z,12Z)); Palmitoleyl-CoA; Phosphate; TG(16:1(9Z)/18:3(6Z,9Z,12Z)/20:5(5Z,8Z,11Z,14Z,17Z)); Water; gamma-Linolenoyl-CoA